Heme synthesis in Streptococcus mutans TCI 234
Subsystem of AGORA2 Streptococcus mutans TCI 234, a genome-scale metabolic model of Streptococcus mutans TCI 234, version 2.01. It holds 7 reactions and 2 genes.

reaction | equation | compartment | EC | gene rule | PMID
FCLTc: Ferrochelatase, Cytosol | Fe2+ + Protoporphyrin -> 2 H+ + Protoheme | cytosol | - | KAI_RS0108960 | -
G1SAT: glutamate-1-semialdehyde aminotransferase | L-Glutamate 1-semialdehyde <-> 5-Amino-4-oxopentanoate | cytosol | 5.4.3.8 | - | -
PPBNGS: Porphobilinogen Synthase | 2 5-Amino-4-oxopentanoate -> 2 H2O + H+ + Porphobilinogen | cytosol | 4.2.1.24 | - | -
HMBS: Hydroxymethylbilane Synthase | H2O + 4 Porphobilinogen -> Hydroxymethylbilane + 4 Ammonium | cytosol | 2.5.1.61, 4.3.1.8 | - | -
UPP3S: Uroporphyrinogen-Iii Synthase | Hydroxymethylbilane -> H2O + Uroporphyrinogen III | cytosol | 4.2.1.75 | - | -
UPPDC1: Uroporphyrinogen Decarboxylase (Uroporphyrinogen Iii) | 4 H+ + Uroporphyrinogen III -> 4 CO2 + Coproporphyrinogen III | cytosol | 4.1.1.37 | - | -
CPPPGO: Coproporphyrinogen Oxidase (O2 Required) | Coproporphyrinogen III + 2 H+ + O2 -> 2 CO2 + 2 H2O + Protoporphyrinogen IX | cytosol | 1.3.3.3 | KAI_RS0106180 | -

Genes: KAI_RS0106180, KAI_RS0108960